AGORA 1.03 Clostridium bolteae ATCC BAA-613: Transport, extracellular (part 1 of 2)
Organism: Clostridium bolteae ATCC BAA-613
167 reactions and 340 genes.

- acetaldehyde [extracellular space] ⇌ acetaldehyde [cytosol]. Acetaldehyde Reversible Transport, no gene assigned.
- N-acetyl-D-glucosamine [extracellular space] + Phosphoenolpyruvate [cytosol] → N-acetyl-D-glucosamine 6-phosphate(2-) [cytosol] + pyruvate [cytosol]. N-Acetyl-D-glucosamine transport via PEP:Pyr PTS, encoded by 411902.9.peg.3975 and 411902.9.peg.3980.
- acetate [extracellular space] + H+ [extracellular space] ⇌ acetate [cytosol] + H+ [cytosol]. Acetate Reversible Transport via Proton Symport, no gene assigned.
- Adenosine [extracellular space] + H+ [extracellular space] ⇌ Adenosine [cytosol] + H+ [cytosol]. Adenosine Transport Cnt3, encoded by 411902.9.peg.3010.
- Adenosylcobalamin [extracellular space] + ATP [cytosol] + H2O [cytosol] → Adenosylcobalamin [cytosol] + ADP [cytosol] + H+ [cytosol] + phosphate [cytosol]. Adenosylcobalamin transport via ABC system, encoded by 411902.9.peg.255 and 411902.9.peg.4297 and 411902.9.peg.4298 and 411902.9.peg.4299.
- L-alanyl-L-aspartate [extracellular space] + ATP [cytosol] + H2O [cytosol] → ADP [cytosol] + L-alanyl-L-aspartate [cytosol] + H+ [cytosol] + phosphate [cytosol]. L-alanyl-L-aspartate transport via ABC system, encoded by (411902.9.peg.1152 and 411902.9.peg.1153 and 411902.9.peg.1154) or (411902.9.peg.1166 and 411902.9.peg.1167 and 411902.9.peg.1168) or (411902.9.peg.1200 and 411902.9.peg.1201 and 411902.9.peg.786 and 411902.9.peg.787 and 411902.9.peg.788) or (411902.9.peg.21 and 411902.9.peg.5347 and 411902.9.peg.5367 and 411902.9.peg.5368 and 411902.9.peg.5369 and 411902.9.peg.5370 and 411902.9.peg.596 and 411902.9.peg.597 and 411902.9.peg.600 and 411902.9.peg.874 and 411902.9.peg.875) or (411902.9.peg.4156 and 411902.9.peg.4157 and 411902.9.peg.4158 and 411902.9.peg.5076) or (411902.9.peg.4178 and 411902.9.peg.4179 and 411902.9.peg.4180) or (411902.9.peg.5601 and 411902.9.peg.5602) or (411902.9.peg.5774 and 411902.9.peg.5777 and 411902.9.peg.5778 and 411902.9.peg.59 and 411902.9.peg.63 and 411902.9.peg.64 and 411902.9.peg.888 and 411902.9.peg.889 and 411902.9.peg.893) or 411902.9.peg.598 or (411902.9.peg.855 and 411902.9.peg.856 and 411902.9.peg.857).
- L-alanyl-L-glutamine [extracellular space] + ATP [cytosol] + H2O [cytosol] → ADP [cytosol] + L-alanyl-L-glutamine [cytosol] + H+ [cytosol] + phosphate [cytosol]. L-alanyl-L-glutamine transport via ABC system, encoded by (411902.9.peg.1152 and 411902.9.peg.1153 and 411902.9.peg.1154) or (411902.9.peg.1166 and 411902.9.peg.1167 and 411902.9.peg.1168) or (411902.9.peg.1200 and 411902.9.peg.1201 and 411902.9.peg.786 and 411902.9.peg.787 and 411902.9.peg.788) or (411902.9.peg.21 and 411902.9.peg.5347 and 411902.9.peg.5367 and 411902.9.peg.5368 and 411902.9.peg.5369 and 411902.9.peg.5370 and 411902.9.peg.596 and 411902.9.peg.597 and 411902.9.peg.600 and 411902.9.peg.874 and 411902.9.peg.875) or (411902.9.peg.4156 and 411902.9.peg.4157 and 411902.9.peg.4158 and 411902.9.peg.5076) or (411902.9.peg.4178 and 411902.9.peg.4179 and 411902.9.peg.4180) or (411902.9.peg.5601 and 411902.9.peg.5602) or (411902.9.peg.5774 and 411902.9.peg.5777 and 411902.9.peg.5778 and 411902.9.peg.59 and 411902.9.peg.63 and 411902.9.peg.64 and 411902.9.peg.888 and 411902.9.peg.889 and 411902.9.peg.893) or 411902.9.peg.598 or (411902.9.peg.855 and 411902.9.peg.856 and 411902.9.peg.857).
- L-alanyl-L-glutamate [extracellular space] + ATP [cytosol] + H2O [cytosol] → ADP [cytosol] + L-alanyl-L-glutamate [cytosol] + H+ [cytosol] + phosphate [cytosol]. L-alanyl-L-glutamate transport via ABC system, encoded by (411902.9.peg.1152 and 411902.9.peg.1153 and 411902.9.peg.1154) or (411902.9.peg.1166 and 411902.9.peg.1167 and 411902.9.peg.1168) or (411902.9.peg.1200 and 411902.9.peg.1201 and 411902.9.peg.786 and 411902.9.peg.787 and 411902.9.peg.788) or (411902.9.peg.21 and 411902.9.peg.5347 and 411902.9.peg.5367 and 411902.9.peg.5368 and 411902.9.peg.5369 and 411902.9.peg.5370 and 411902.9.peg.596 and 411902.9.peg.597 and 411902.9.peg.600 and 411902.9.peg.874 and 411902.9.peg.875) or (411902.9.peg.4156 and 411902.9.peg.4157 and 411902.9.peg.4158 and 411902.9.peg.5076) or (411902.9.peg.4178 and 411902.9.peg.4179 and 411902.9.peg.4180) or (411902.9.peg.5601 and 411902.9.peg.5602) or (411902.9.peg.5774 and 411902.9.peg.5777 and 411902.9.peg.5778 and 411902.9.peg.59 and 411902.9.peg.63 and 411902.9.peg.64 and 411902.9.peg.888 and 411902.9.peg.889 and 411902.9.peg.893) or 411902.9.peg.598 or (411902.9.peg.855 and 411902.9.peg.856 and 411902.9.peg.857).
- L-alanylglycine [extracellular space] + ATP [cytosol] + H2O [cytosol] → ADP [cytosol] + L-alanylglycine [cytosol] + H+ [cytosol] + phosphate [cytosol]. L-alanylglycine transport via ABC system, encoded by (411902.9.peg.1152 and 411902.9.peg.1153 and 411902.9.peg.1154) or (411902.9.peg.1166 and 411902.9.peg.1167 and 411902.9.peg.1168) or (411902.9.peg.1200 and 411902.9.peg.1201 and 411902.9.peg.786 and 411902.9.peg.787 and 411902.9.peg.788) or (411902.9.peg.21 and 411902.9.peg.5347 and 411902.9.peg.5367 and 411902.9.peg.5368 and 411902.9.peg.5369 and 411902.9.peg.5370 and 411902.9.peg.596 and 411902.9.peg.597 and 411902.9.peg.600 and 411902.9.peg.874 and 411902.9.peg.875) or (411902.9.peg.4156 and 411902.9.peg.4157 and 411902.9.peg.4158 and 411902.9.peg.5076) or (411902.9.peg.4178 and 411902.9.peg.4179 and 411902.9.peg.4180) or (411902.9.peg.5601 and 411902.9.peg.5602) or (411902.9.peg.5774 and 411902.9.peg.5777 and 411902.9.peg.5778 and 411902.9.peg.59 and 411902.9.peg.63 and 411902.9.peg.64 and 411902.9.peg.888 and 411902.9.peg.889 and 411902.9.peg.893) or 411902.9.peg.598 or (411902.9.peg.855 and 411902.9.peg.856 and 411902.9.peg.857).
- L-alanyl-L-histidine [extracellular space] + ATP [cytosol] + H2O [cytosol] → ADP [cytosol] + L-alanyl-L-histidine [cytosol] + H+ [cytosol] + phosphate [cytosol]. L-alanyl-L-histidine transport via ABC system, encoded by (411902.9.peg.1152 and 411902.9.peg.1153 and 411902.9.peg.1154) or (411902.9.peg.1166 and 411902.9.peg.1167 and 411902.9.peg.1168) or (411902.9.peg.1200 and 411902.9.peg.1201 and 411902.9.peg.786 and 411902.9.peg.787 and 411902.9.peg.788) or (411902.9.peg.21 and 411902.9.peg.5347 and 411902.9.peg.5367 and 411902.9.peg.5368 and 411902.9.peg.5369 and 411902.9.peg.5370 and 411902.9.peg.596 and 411902.9.peg.597 and 411902.9.peg.600 and 411902.9.peg.874 and 411902.9.peg.875) or (411902.9.peg.4156 and 411902.9.peg.4157 and 411902.9.peg.4158 and 411902.9.peg.5076) or (411902.9.peg.4178 and 411902.9.peg.4179 and 411902.9.peg.4180) or (411902.9.peg.5601 and 411902.9.peg.5602) or (411902.9.peg.5774 and 411902.9.peg.5777 and 411902.9.peg.5778 and 411902.9.peg.59 and 411902.9.peg.63 and 411902.9.peg.64 and 411902.9.peg.888 and 411902.9.peg.889 and 411902.9.peg.893) or 411902.9.peg.598 or (411902.9.peg.855 and 411902.9.peg.856 and 411902.9.peg.857).
- L-alanyl-L-leucine [extracellular space] + ATP [cytosol] + H2O [cytosol] → ADP [cytosol] + L-alanyl-L-leucine [cytosol] + H+ [cytosol] + phosphate [cytosol]. L-alanyl-L-leucine transport via ABC system, encoded by (411902.9.peg.1152 and 411902.9.peg.1153 and 411902.9.peg.1154) or (411902.9.peg.1166 and 411902.9.peg.1167 and 411902.9.peg.1168) or (411902.9.peg.1200 and 411902.9.peg.1201 and 411902.9.peg.786 and 411902.9.peg.787 and 411902.9.peg.788) or (411902.9.peg.21 and 411902.9.peg.5347 and 411902.9.peg.5367 and 411902.9.peg.5368 and 411902.9.peg.5369 and 411902.9.peg.5370 and 411902.9.peg.596 and 411902.9.peg.597 and 411902.9.peg.600 and 411902.9.peg.874 and 411902.9.peg.875) or (411902.9.peg.4156 and 411902.9.peg.4157 and 411902.9.peg.4158 and 411902.9.peg.5076) or (411902.9.peg.4178 and 411902.9.peg.4179 and 411902.9.peg.4180) or (411902.9.peg.5601 and 411902.9.peg.5602) or (411902.9.peg.5774 and 411902.9.peg.5777 and 411902.9.peg.5778 and 411902.9.peg.59 and 411902.9.peg.63 and 411902.9.peg.64 and 411902.9.peg.888 and 411902.9.peg.889 and 411902.9.peg.893) or 411902.9.peg.598 or (411902.9.peg.855 and 411902.9.peg.856 and 411902.9.peg.857).
- L-alanyl-L-threonine [extracellular space] + ATP [cytosol] + H2O [cytosol] → ADP [cytosol] + L-alanyl-L-threonine [cytosol] + H+ [cytosol] + phosphate [cytosol]. L-alanyl-L-threonine transport via ABC system, encoded by (411902.9.peg.1152 and 411902.9.peg.1153 and 411902.9.peg.1154) or (411902.9.peg.1166 and 411902.9.peg.1167 and 411902.9.peg.1168) or (411902.9.peg.1200 and 411902.9.peg.1201 and 411902.9.peg.786 and 411902.9.peg.787 and 411902.9.peg.788) or (411902.9.peg.21 and 411902.9.peg.5347 and 411902.9.peg.5367 and 411902.9.peg.5368 and 411902.9.peg.5369 and 411902.9.peg.5370 and 411902.9.peg.596 and 411902.9.peg.597 and 411902.9.peg.600 and 411902.9.peg.874 and 411902.9.peg.875) or (411902.9.peg.4156 and 411902.9.peg.4157 and 411902.9.peg.4158 and 411902.9.peg.5076) or (411902.9.peg.4178 and 411902.9.peg.4179 and 411902.9.peg.4180) or (411902.9.peg.5601 and 411902.9.peg.5602) or (411902.9.peg.5774 and 411902.9.peg.5777 and 411902.9.peg.5778 and 411902.9.peg.59 and 411902.9.peg.63 and 411902.9.peg.64 and 411902.9.peg.888 and 411902.9.peg.889 and 411902.9.peg.893) or 411902.9.peg.598 or (411902.9.peg.855 and 411902.9.peg.856 and 411902.9.peg.857).
- L-alanine [extracellular space] + H+ [extracellular space] ⇌ L-alanine [cytosol] + H+ [cytosol]. L-Alanine Reversible Transport via Proton Symport, no gene assigned.
- Allantoin [extracellular space] + H+ [extracellular space] ⇌ Allantoin [cytosol] + H+ [cytosol]. Allatoin transport in via proton symport, encoded by 411902.9.peg.4001 and 411902.9.peg.4003.
- Arbutin [extracellular space] + Phosphoenolpyruvate [cytosol] → Arbutin 6-phosphate [cytosol] + pyruvate [cytosol]. arbutin transport via PEP:Pyr PTS, encoded by (411902.9.peg.3977 and 411902.9.peg.3980) or (411902.9.peg.3980 and 411902.9.peg.4391).
- L-arabinose [extracellular space] + ATP [cytosol] + H2O [cytosol] → ADP [cytosol] + L-arabinose [cytosol] + H+ [cytosol] + phosphate [cytosol]. L-arabinose transport via ABC system (EC 3.6.3.17), encoded by (411902.9.peg.2044 and 411902.9.peg.2072 and 411902.9.peg.438 and 411902.9.peg.439 and 411902.9.peg.440 and 411902.9.peg.5856 and 411902.9.peg.5857) or (411902.9.peg.2072 and 411902.9.peg.2095 and 411902.9.peg.5856 and 411902.9.peg.934) or (411902.9.peg.2072 and 411902.9.peg.934) or (411902.9.peg.2095 and 411902.9.peg.5856 and 411902.9.peg.5857) or (411902.9.peg.4522 and 411902.9.peg.4523) or 411902.9.peg.849.
- L-argininium(1+) [extracellular space] + H+ [extracellular space] → L-argininium(1+) [cytosol] + H+ [cytosol]. L arginine transport in via proton symport, no gene assigned.
- L-argininium(1+) [extracellular space] + Ornithine [cytosol] ⇌ L-argininium(1+) [cytosol] + Ornithine [extracellular space]. Y+Lat2 Utilized Transport, encoded by (411902.9.peg.1006 and 411902.9.peg.1650) or 411902.9.peg.3522.
- Arsenobetaine [extracellular space] + H+ [extracellular space] ⇌ Arsenobetaine [cytosol] + H+ [cytosol]. arsenobetaine transport in via proton symport, encoded by 411902.9.peg.2232 or 411902.9.peg.346.
- L-asparagine [extracellular space] + H+ [extracellular space] ⇌ L-asparagine [cytosol] + H+ [cytosol]. L-asparagine reversible transport via proton symport, no gene assigned.
- L-aspartate(1-) [extracellular space] + H+ [extracellular space] ⇌ L-aspartate(1-) [cytosol] + H+ [cytosol]. L-aspartate reversible transport via proton symport, no gene assigned.
- (R)-3-hydroxybutyrate [extracellular space] ⇌ (R)-3-hydroxybutyrate [cytosol]. Transport of (R)-3-hydroxybutanoate [extraorganism-cytosol](passive), encoded by 411902.9.peg.295 or 411902.9.peg.4288 or 411902.9.peg.6073.
- ATP [cytosol] + Biotin [extracellular space] + H2O [cytosol] → ADP [cytosol] + Biotin [cytosol] + H+ [cytosol] + phosphate [cytosol]. Biotin transport via ABC system, encoded by 411902.9.peg.1834 or 411902.9.peg.984.
- ATP [cytosol] + butanesulfonate [extracellular space] + H2O [cytosol] → ADP [cytosol] + butanesulfonate [cytosol] + H+ [cytosol] + phosphate [cytosol]. butanesulfonate transport via ABC system, encoded by 411902.9.peg.3644.
- butyrate [extracellular space] + H+ [extracellular space] → butyrate [cytosol] + H+ [cytosol]. Butyrate transport via proton symport, no gene assigned.
- ATP [cytosol] + calcium(2+) [extracellular space] + H2O [cytosol] → ADP [cytosol] + calcium(2+) [cytosol] + H+ [cytosol] + phosphate [cytosol]. calcium transport via ABC system (EC 3.6.3, 3.6.3.8), no gene assigned.
- ATP [cytosol] + Cob(I)alamin [extracellular space] + H2O [cytosol] → ADP [cytosol] + Cob(I)alamin [cytosol] + H+ [cytosol] + phosphate [cytosol]. Cob(1)alamin transport via ABC system (EC 3.6.3.33), encoded by 411902.9.peg.255 and 411902.9.peg.4297 and 411902.9.peg.4298 and 411902.9.peg.4299.
- ATP [cytosol] + Cob(II)alamin [extracellular space] + H2O [cytosol] → ADP [cytosol] + Cob(II)alamin [cytosol] + H+ [cytosol] + phosphate [cytosol]. Cob(II)alamin transport via ABC system, encoded by 411902.9.peg.255 and 411902.9.peg.4297 and 411902.9.peg.4298 and 411902.9.peg.4299.
- ATP [cytosol] + Cadmium [cytosol] + H2O [cytosol] → ADP [cytosol] + Cadmium [extracellular space] + H+ [cytosol] + phosphate [cytosol]. cadmium transport out via ABC system (EC 3.6.3.3, 3.6.3.46), encoded by 411902.9.peg.1444 or 411902.9.peg.4690 or 411902.9.peg.4893 or 411902.9.peg.502.
- cellobiose [extracellular space] + Phosphoenolpyruvate [cytosol] → 6-Phospho-beta-D-glucosyl-(1,4)-D-glucose [cytosol] + pyruvate [cytosol]. cellobiose transport via PEPPyr PTS, encoded by (411902.9.peg.1104 and 411902.9.peg.1106 and 411902.9.peg.1108) or (411902.9.peg.3260 and 411902.9.peg.3261 and 411902.9.peg.3262 and 411902.9.peg.3263) or 411902.9.peg.3420.
- ATP [cytosol] + L-cysteinylglycine [extracellular space] + H2O [cytosol] → ADP [cytosol] + L-cysteinylglycine [cytosol] + H+ [cytosol] + phosphate [cytosol]. L-cysteinylglycine transport via ABC system, encoded by (411902.9.peg.1152 and 411902.9.peg.1153 and 411902.9.peg.1154) or (411902.9.peg.1166 and 411902.9.peg.1167 and 411902.9.peg.1168) or (411902.9.peg.1200 and 411902.9.peg.1201 and 411902.9.peg.786 and 411902.9.peg.787 and 411902.9.peg.788) or (411902.9.peg.21 and 411902.9.peg.5347 and 411902.9.peg.5367 and 411902.9.peg.5368 and 411902.9.peg.5369 and 411902.9.peg.5370 and 411902.9.peg.596 and 411902.9.peg.597 and 411902.9.peg.600 and 411902.9.peg.874 and 411902.9.peg.875) or (411902.9.peg.4156 and 411902.9.peg.4157 and 411902.9.peg.4158 and 411902.9.peg.5076) or (411902.9.peg.4178 and 411902.9.peg.4179 and 411902.9.peg.4180) or (411902.9.peg.5601 and 411902.9.peg.5602) or (411902.9.peg.5774 and 411902.9.peg.5777 and 411902.9.peg.5778 and 411902.9.peg.59 and 411902.9.peg.63 and 411902.9.peg.64 and 411902.9.peg.888 and 411902.9.peg.889 and 411902.9.peg.893) or 411902.9.peg.598 or (411902.9.peg.855 and 411902.9.peg.856 and 411902.9.peg.857).
- Choline [extracellular space] + H+ [extracellular space] ⇌ Choline [cytosol] + H+ [cytosol]. choline transport via proton symport, reversible, no gene assigned.
- CO2 [extracellular space] ⇌ CO2 [cytosol]. CO2 Transporter via Diffusion, no gene assigned.
- Co2+ [cytosol] ⇌ Co2+ [extracellular space]. cobalt transport in/out via permease (no H+), encoded by 411902.9.peg.1175 or 411902.9.peg.5819.
- chromate [cytosol] + H+ [extracellular space] ⇌ chromate [extracellular space] + H+ [cytosol]. chromate transport out via proton antiport, encoded by 411902.9.peg.2278.
- cytosine [extracellular space] + H+ [extracellular space] → cytosine [cytosol] + H+ [cytosol]. cytosine transport in via proton symport, encoded by 411902.9.peg.4001 and 411902.9.peg.4003.
- L-cysteine [extracellular space] + H+ [extracellular space] ⇌ L-cysteine [cytosol] + H+ [cytosol]. L-cysteine reversible transport via proton symport, no gene assigned.
- Cytidine [extracellular space] + H+ [extracellular space] ⇌ Cytidine [cytosol] + H+ [cytosol]. Cytidine Transport in via Proton Symport, Reversible, encoded by 411902.9.peg.3010.
- 2-deoxyadenosine [extracellular space] + H+ [extracellular space] ⇌ 2-deoxyadenosine [cytosol] + H+ [cytosol]. deoxyadenosine transport in via proton symport reversible, encoded by 411902.9.peg.3010.
- meso-2,6-Diaminoheptanedioate [extracellular space] + ATP [cytosol] + H2O [cytosol] → meso-2,6-Diaminoheptanedioate [cytosol] + ADP [cytosol] + H+ [cytosol] + phosphate [cytosol]. M-diaminopimelic acid ABC transport, no gene assigned.
- Deoxycytidine [extracellular space] + H+ [extracellular space] ⇌ Deoxycytidine [cytosol] + H+ [cytosol]. deoxycytidine transport in via proton symport reversible, encoded by 411902.9.peg.3010.
- 2-Dehydro-3-deoxy-D-gluconate [extracellular space] + H+ [extracellular space] ⇌ 2-Dehydro-3-deoxy-D-gluconate [cytosol] + H+ [cytosol]. 2-dehydro-3-deoxy-D-gluconate transport via proton symport, reversible, encoded by 411902.9.peg.5376 or 411902.9.peg.5799.
- ATP [cytosol] + Dextrin [extracellular space] + H2O [cytosol] → ADP [cytosol] + Dextrin [cytosol] + H+ [cytosol] + phosphate [cytosol]. Dextrin uptake via ABC transporter, no gene assigned.
- Deoxyguanosine [extracellular space] + H+ [extracellular space] → Deoxyguanosine [cytosol] + H+ [cytosol]. deoxyguanosine transport in via proton symport, encoded by 411902.9.peg.3010.
- Deoxyinosine [extracellular space] + H+ [extracellular space] → Deoxyinosine [cytosol] + H+ [cytosol]. deoxyinosine transport in via proton symport, encoded by 411902.9.peg.3010.
- ATP [cytosol] + 2-deoxy-D-ribose [extracellular space] + H2O [cytosol] → ADP [cytosol] + 2-deoxy-D-ribose [cytosol] + H+ [cytosol] + phosphate [cytosol]. Deoxyribose transport via ABC system, encoded by (411902.9.peg.1069 and 411902.9.peg.1070 and 411902.9.peg.1071 and 411902.9.peg.2541 and 411902.9.peg.2542) or 411902.9.peg.1384 or (411902.9.peg.1468 and 411902.9.peg.1469 and 411902.9.peg.162 and 411902.9.peg.163 and 411902.9.peg.164 and 411902.9.peg.1673 and 411902.9.peg.1674 and 411902.9.peg.2312 and 411902.9.peg.2314 and 411902.9.peg.2315 and 411902.9.peg.2425 and 411902.9.peg.4546 and 411902.9.peg.4547 and 411902.9.peg.4548) or (411902.9.peg.1939 and 411902.9.peg.5570) or (411902.9.peg.2170 and 411902.9.peg.2171 and 411902.9.peg.2903 and 411902.9.peg.2904 and 411902.9.peg.2905 and 411902.9.peg.2906) or 411902.9.peg.2183 or (411902.9.peg.2186 and 411902.9.peg.2187 and 411902.9.peg.2189) or 411902.9.peg.2240 or 411902.9.peg.2426 or (411902.9.peg.2511 and 411902.9.peg.2512) or (411902.9.peg.3142 and 411902.9.peg.3143 and 411902.9.peg.3144 and 411902.9.peg.702 and 411902.9.peg.703 and 411902.9.peg.704 and 411902.9.peg.705) or (411902.9.peg.337 and 411902.9.peg.338) or 411902.9.peg.4487 or 411902.9.peg.4514 or (411902.9.peg.4524 and 411902.9.peg.5426) or (411902.9.peg.4908 and 411902.9.peg.5402 and 411902.9.peg.5403 and 411902.9.peg.5404 and 411902.9.peg.5405) or (411902.9.peg.5147 and 411902.9.peg.5149) or 411902.9.peg.5848 or (411902.9.peg.5849 and 411902.9.peg.964 and 411902.9.peg.966) or 411902.9.peg.979.
- Deoxyuridine [extracellular space] + H+ [extracellular space] → Deoxyuridine [cytosol] + H+ [cytosol]. deoxyuridine transport in via proton symport, encoded by 411902.9.peg.3010.
- H+ [extracellular space] + (R)-lactate [extracellular space] ⇌ H+ [cytosol] + (R)-lactate [cytosol]. D-Lactate Transport via Proton Symport, no gene assigned.
- ATP [cytosol] + ethanesulfonate [extracellular space] + H2O [cytosol] → ADP [cytosol] + ethanesulfonate [cytosol] + H+ [cytosol] + phosphate [cytosol]. ethanesulfonate transport via ABC system, encoded by 411902.9.peg.3644.
- ethanol [extracellular space] ⇌ ethanol [cytosol]. Ethanol Reversible Transport, no gene assigned.
- ATP [cytosol] + Fe2+ [extracellular space] + H2O [cytosol] → ADP [cytosol] + Fe2+ [cytosol] + H+ [cytosol] + phosphate [cytosol]. iron (II) transport via ABC system, encoded by (411902.9.peg.4694 and 411902.9.peg.5562) or 411902.9.peg.504 or 411902.9.peg.5680 or 411902.9.peg.838.
- ATP [cytosol] + Fe3+ [extracellular space] + H2O [cytosol] → ADP [cytosol] + Fe3+ [cytosol] + H+ [cytosol] + phosphate [cytosol]. iron (III) transport via ABC system (EC 3.6.3.30), no gene assigned.
- ATP [cytosol] + 2 Citrate [extracellular space] + Fe3+ [extracellular space] + H2O [cytosol] → ADP [cytosol] + 2 Citrate [cytosol] + Fe3+ [cytosol] + H+ [cytosol] + phosphate [cytosol]. iron (III) dicitrate transport via ABC system, encoded by 411902.9.peg.254.
- Formate [extracellular space] + H+ [extracellular space] ⇌ Formate [cytosol] + H+ [cytosol]. formate transport in via proton symport, no gene assigned.
- D-Fructose [extracellular space] + Phosphoenolpyruvate [cytosol] → D-Fructose 1-phosphate [cytosol] + pyruvate [cytosol]. D-fructose transport via PEP:Pyr PTS, encoded by (411902.9.peg.144 and 411902.9.peg.2476 and 411902.9.peg.3980) or (411902.9.peg.3980 and 411902.9.peg.4428 and 411902.9.peg.4429 and 411902.9.peg.4430).
- Fumarate [extracellular space] + H+ [extracellular space] ⇌ Fumarate [cytosol] + H+ [cytosol]. fumarate reversible transport via symport, encoded by (411902.9.peg.1098 and 411902.9.peg.2854 and 411902.9.peg.4213 and 411902.9.peg.5137) or 411902.9.peg.1501 or 411902.9.peg.1513 or (411902.9.peg.1531 and 411902.9.peg.2817 and 411902.9.peg.2820 and 411902.9.peg.2823) or (411902.9.peg.1875 and 411902.9.peg.4053 and 411902.9.peg.998) or (411902.9.peg.2039 and 411902.9.peg.4998) or (411902.9.peg.4125 and 411902.9.peg.5534) or 411902.9.peg.427 or 411902.9.peg.5116 or 411902.9.peg.5166 or (411902.9.peg.82 and 411902.9.peg.86).
- galactitol [extracellular space] + Phosphoenolpyruvate [cytosol] → Galactitol 1-phosphate [cytosol] + pyruvate [cytosol]. Galactitol transport via PEP:Pyr PTS, encoded by (411902.9.peg.1181 and 411902.9.peg.1182 and 411902.9.peg.3980) or (411902.9.peg.3670 and 411902.9.peg.3671 and 411902.9.peg.3672 and 411902.9.peg.3980) or (411902.9.peg.3980 and 411902.9.peg.4259 and 411902.9.peg.4260).
- ATP [cytosol] + D-Galactose [extracellular space] + H2O [cytosol] → ADP [cytosol] + D-Galactose [cytosol] + H+ [cytosol] + phosphate [cytosol]. D-galactose transport via ABC system (EC 3.6.3.17), encoded by (411902.9.peg.1313 and 411902.9.peg.1314 and 411902.9.peg.1316) or (411902.9.peg.2628 and 411902.9.peg.2629 and 411902.9.peg.2630).
- ATP [cytosol] + D-glucose [extracellular space] + H2O [cytosol] → ADP [cytosol] + D-glucose [cytosol] + H+ [cytosol] + phosphate [cytosol]. D-glucose transport via ABC system (EC 3.6.3.17), encoded by (411902.9.peg.2044 and 411902.9.peg.2072 and 411902.9.peg.2095 and 411902.9.peg.5856 and 411902.9.peg.5857 and 411902.9.peg.934) or (411902.9.peg.2044 and 411902.9.peg.2095 and 411902.9.peg.5856 and 411902.9.peg.5857) or (411902.9.peg.2072 and 411902.9.peg.934) or 411902.9.peg.849.
- D-glucose [extracellular space] + Phosphoenolpyruvate [cytosol] → D-Glucose 6-phosphate [cytosol] + pyruvate [cytosol]. D-glucose transport via PEP:Pyr PTS, encoded by (411902.9.peg.2519 and 411902.9.peg.2520) or (411902.9.peg.2519 and 411902.9.peg.2520).
- ATP [cytosol] + L-glutamine [extracellular space] + H2O [cytosol] → ADP [cytosol] + L-glutamine [cytosol] + H+ [cytosol] + phosphate [cytosol]. L-glutamine transport via ABC system (EC 3.6.3.21), encoded by 411902.9.peg.1134 and 411902.9.peg.2653 and 411902.9.peg.491 and 411902.9.peg.53 and 411902.9.peg.55.
- ATP [cytosol] + L-glutamate(1-) [extracellular space] + H2O [cytosol] → ADP [cytosol] + L-glutamate(1-) [cytosol] + H+ [cytosol] + phosphate [cytosol]. L-glutamate transport via ABC system (EC 3.6.3.21), encoded by 411902.9.peg.1135.
- L-glutamate(1-) [extracellular space] + H+ [extracellular space] ⇌ L-glutamate(1-) [cytosol] + H+ [cytosol]. L-glutamate transport via proton symport, reversible, encoded by 411902.9.peg.4483 or 411902.9.peg.5169 or 411902.9.peg.5786.
- ATP [cytosol] + Glycyl-L-asparagine [extracellular space] + H2O [cytosol] → ADP [cytosol] + Glycyl-L-asparagine [cytosol] + H+ [cytosol] + phosphate [cytosol]. Glycyl-L-asparagine transport via ABC system, encoded by (411902.9.peg.1152 and 411902.9.peg.1153 and 411902.9.peg.1154) or (411902.9.peg.1166 and 411902.9.peg.1167 and 411902.9.peg.1168) or (411902.9.peg.1200 and 411902.9.peg.1201 and 411902.9.peg.786 and 411902.9.peg.787 and 411902.9.peg.788) or (411902.9.peg.21 and 411902.9.peg.5347 and 411902.9.peg.5367 and 411902.9.peg.5368 and 411902.9.peg.5369 and 411902.9.peg.5370 and 411902.9.peg.596 and 411902.9.peg.597 and 411902.9.peg.600 and 411902.9.peg.874 and 411902.9.peg.875) or (411902.9.peg.4156 and 411902.9.peg.4157 and 411902.9.peg.4158 and 411902.9.peg.5076) or (411902.9.peg.4178 and 411902.9.peg.4179 and 411902.9.peg.4180) or (411902.9.peg.5601 and 411902.9.peg.5602) or (411902.9.peg.5774 and 411902.9.peg.5777 and 411902.9.peg.5778 and 411902.9.peg.59 and 411902.9.peg.63 and 411902.9.peg.64 and 411902.9.peg.888 and 411902.9.peg.889 and 411902.9.peg.893) or 411902.9.peg.598 or (411902.9.peg.855 and 411902.9.peg.856 and 411902.9.peg.857).
- ATP [cytosol] + Glycyl-L-aspartate [extracellular space] + H2O [cytosol] → ADP [cytosol] + Glycyl-L-aspartate [cytosol] + H+ [cytosol] + phosphate [cytosol]. Glycyl-L-aspartate transport via ABC system, encoded by (411902.9.peg.1152 and 411902.9.peg.1153 and 411902.9.peg.1154) or (411902.9.peg.1166 and 411902.9.peg.1167 and 411902.9.peg.1168) or (411902.9.peg.1200 and 411902.9.peg.1201 and 411902.9.peg.786 and 411902.9.peg.787 and 411902.9.peg.788) or (411902.9.peg.21 and 411902.9.peg.5347 and 411902.9.peg.5367 and 411902.9.peg.5368 and 411902.9.peg.5369 and 411902.9.peg.5370 and 411902.9.peg.596 and 411902.9.peg.597 and 411902.9.peg.600 and 411902.9.peg.874 and 411902.9.peg.875) or (411902.9.peg.4156 and 411902.9.peg.4157 and 411902.9.peg.4158 and 411902.9.peg.5076) or (411902.9.peg.4178 and 411902.9.peg.4179 and 411902.9.peg.4180) or (411902.9.peg.5601 and 411902.9.peg.5602) or (411902.9.peg.5774 and 411902.9.peg.5777 and 411902.9.peg.5778 and 411902.9.peg.59 and 411902.9.peg.63 and 411902.9.peg.64 and 411902.9.peg.888 and 411902.9.peg.889 and 411902.9.peg.893) or 411902.9.peg.598 or (411902.9.peg.855 and 411902.9.peg.856 and 411902.9.peg.857).
- glycine betaine [extracellular space] + H+ [extracellular space] ⇌ glycine betaine [cytosol] + H+ [cytosol]. Glycine betaine transport via proton symport, reversible, encoded by 411902.9.peg.2232 or 411902.9.peg.346.
- ATP [cytosol] + Glycerol 3-phosphate [extracellular space] + H2O [cytosol] → ADP [cytosol] + Glycerol 3-phosphate [cytosol] + H+ [cytosol] + phosphate [cytosol]. sn-Glycerol 3-phosphate transport via ABC system (EC 3.6.3.20), encoded by 411902.9.peg.1454 or (411902.9.peg.179 and 411902.9.peg.180 and 411902.9.peg.181) or 411902.9.peg.2045 or 411902.9.peg.2194 or 411902.9.peg.5595.
- ATP [cytosol] + Gly-Cys [extracellular space] + H2O [cytosol] → ADP [cytosol] + Gly-Cys [cytosol] + H+ [cytosol] + phosphate [cytosol]. Gly-Cys ABC transporter, encoded by (411902.9.peg.1152 and 411902.9.peg.1153 and 411902.9.peg.1154) or (411902.9.peg.1166 and 411902.9.peg.1167 and 411902.9.peg.1168) or (411902.9.peg.1200 and 411902.9.peg.1201 and 411902.9.peg.786 and 411902.9.peg.787 and 411902.9.peg.788) or (411902.9.peg.21 and 411902.9.peg.5347 and 411902.9.peg.5367 and 411902.9.peg.5368 and 411902.9.peg.5369 and 411902.9.peg.5370 and 411902.9.peg.596 and 411902.9.peg.597 and 411902.9.peg.600 and 411902.9.peg.874 and 411902.9.peg.875) or (411902.9.peg.4156 and 411902.9.peg.4157 and 411902.9.peg.4158 and 411902.9.peg.5076) or (411902.9.peg.4178 and 411902.9.peg.4179 and 411902.9.peg.4180) or (411902.9.peg.5601 and 411902.9.peg.5602) or (411902.9.peg.5774 and 411902.9.peg.5777 and 411902.9.peg.5778 and 411902.9.peg.59 and 411902.9.peg.63 and 411902.9.peg.64 and 411902.9.peg.888 and 411902.9.peg.889 and 411902.9.peg.893) or 411902.9.peg.598 or (411902.9.peg.855 and 411902.9.peg.856 and 411902.9.peg.857).
- Glycerol [cytosol] ⇌ Glycerol [extracellular space]. Glycerol Transport via Channel, encoded by 411902.9.peg.4414.
- ATP [cytosol] + Glycyl-L-glutamine [extracellular space] + H2O [cytosol] → ADP [cytosol] + Glycyl-L-glutamine [cytosol] + H+ [cytosol] + phosphate [cytosol]. Glycyl-L-glutamine transport via ABC system, encoded by (411902.9.peg.1152 and 411902.9.peg.1153 and 411902.9.peg.1154) or (411902.9.peg.1166 and 411902.9.peg.1167 and 411902.9.peg.1168) or (411902.9.peg.1200 and 411902.9.peg.1201 and 411902.9.peg.786 and 411902.9.peg.787 and 411902.9.peg.788) or (411902.9.peg.21 and 411902.9.peg.5347 and 411902.9.peg.5367 and 411902.9.peg.5368 and 411902.9.peg.5369 and 411902.9.peg.5370 and 411902.9.peg.596 and 411902.9.peg.597 and 411902.9.peg.600 and 411902.9.peg.874 and 411902.9.peg.875) or (411902.9.peg.4156 and 411902.9.peg.4157 and 411902.9.peg.4158 and 411902.9.peg.5076) or (411902.9.peg.4178 and 411902.9.peg.4179 and 411902.9.peg.4180) or (411902.9.peg.5601 and 411902.9.peg.5602) or (411902.9.peg.5774 and 411902.9.peg.5777 and 411902.9.peg.5778 and 411902.9.peg.59 and 411902.9.peg.63 and 411902.9.peg.64 and 411902.9.peg.888 and 411902.9.peg.889 and 411902.9.peg.893) or 411902.9.peg.598 or (411902.9.peg.855 and 411902.9.peg.856 and 411902.9.peg.857).
- ATP [cytosol] + Glycyl-L-glutamate [extracellular space] + H2O [cytosol] → ADP [cytosol] + Glycyl-L-glutamate [cytosol] + H+ [cytosol] + phosphate [cytosol]. Glycyl-L-glutamate transport via ABC system, encoded by (411902.9.peg.1152 and 411902.9.peg.1153 and 411902.9.peg.1154) or (411902.9.peg.1166 and 411902.9.peg.1167 and 411902.9.peg.1168) or (411902.9.peg.1200 and 411902.9.peg.1201 and 411902.9.peg.786 and 411902.9.peg.787 and 411902.9.peg.788) or (411902.9.peg.21 and 411902.9.peg.5347 and 411902.9.peg.5367 and 411902.9.peg.5368 and 411902.9.peg.5369 and 411902.9.peg.5370 and 411902.9.peg.596 and 411902.9.peg.597 and 411902.9.peg.600 and 411902.9.peg.874 and 411902.9.peg.875) or (411902.9.peg.4156 and 411902.9.peg.4157 and 411902.9.peg.4158 and 411902.9.peg.5076) or (411902.9.peg.4178 and 411902.9.peg.4179 and 411902.9.peg.4180) or (411902.9.peg.5601 and 411902.9.peg.5602) or (411902.9.peg.5774 and 411902.9.peg.5777 and 411902.9.peg.5778 and 411902.9.peg.59 and 411902.9.peg.63 and 411902.9.peg.64 and 411902.9.peg.888 and 411902.9.peg.889 and 411902.9.peg.893) or 411902.9.peg.598 or (411902.9.peg.855 and 411902.9.peg.856 and 411902.9.peg.857).
- Glycylleucine [extracellular space] + H+ [extracellular space] → Glycylleucine [cytosol] + H+ [cytosol]. Transport of Glycylleucine by the Apical Pept1 Amino Acid Transporters, encoded by (411902.9.peg.1152 and 411902.9.peg.1153 and 411902.9.peg.1154) or (411902.9.peg.1166 and 411902.9.peg.1167 and 411902.9.peg.1168) or (411902.9.peg.1200 and 411902.9.peg.1201 and 411902.9.peg.786 and 411902.9.peg.787 and 411902.9.peg.788) or (411902.9.peg.21 and 411902.9.peg.5347 and 411902.9.peg.5367 and 411902.9.peg.5368 and 411902.9.peg.5369 and 411902.9.peg.5370 and 411902.9.peg.596 and 411902.9.peg.597 and 411902.9.peg.600 and 411902.9.peg.874 and 411902.9.peg.875) or (411902.9.peg.4156 and 411902.9.peg.4157 and 411902.9.peg.4158 and 411902.9.peg.5076) or (411902.9.peg.4178 and 411902.9.peg.4179 and 411902.9.peg.4180) or (411902.9.peg.5601 and 411902.9.peg.5602) or (411902.9.peg.5774 and 411902.9.peg.5777 and 411902.9.peg.5778 and 411902.9.peg.59 and 411902.9.peg.63 and 411902.9.peg.64 and 411902.9.peg.888 and 411902.9.peg.889 and 411902.9.peg.893) or 411902.9.peg.598 or (411902.9.peg.855 and 411902.9.peg.856 and 411902.9.peg.857).